Pathway: Pyrimidine metabolism - Chlamydia trachomatis RC-J(s)/122
KEGG pathway ctjs00240
Organism: Chlamydia trachomatis RC-J(s)/122 (Prokaryotes > Bacteria > Chlamydiota > Chlamydia)
The steps and any description are KEGG's general ones. This genome's genes are matched to them by orthology.
Class: Metabolism > Nucleotide metabolism

Pyrimidine ribonucleotide biosynthesis, UMP => UDP/UTP,CDP/CTP (module M00052, complete in this genome):
(1) UMP <=> UDP. ATP + UMP <=> ADP + UDP (R00158, EC 2.7.4.22). Catalysed by uridylate kinase: pyrH (CTRC122_03620).
(2) UDP <=> UTP. ATP + UDP <=> ADP + UTP (R00156, EC 2.7.4.6). Catalysed by nucleoside-diphosphate kinase: ndk (CTRC122_02670).
(3) UTP => CTP. ATP + UTP + Ammonia <=> ADP + Orthophosphate + CTP (R00571, EC 6.3.4.2). Catalysed by CTP synthase: pyrG (CTRC122_00965). Alternatively: ATP + UTP + L-Glutamine + H2O <=> ADP + Orthophosphate + CTP + L-Glutamate (R00573, EC 6.3.4.2). Catalysed by CTP synthase: pyrG.
(4) CTP <=> CDP. ATP + CDP <=> ADP + CTP (R00570, EC 2.7.4.6). Catalysed by nucleoside-diphosphate kinase: ndk.

Deoxyribonucleotide biosynthesis, ADP/GDP/CDP/UDP => dATP/dGTP/dCTP/dUTP (module M00053, complete in this genome):
(1) ADP => dADP. dADP + Thioredoxin disulfide + H2O <=> Thioredoxin + ADP (R02017, EC 1.17.4.1). Catalysed by ribonucleoside-diphosphate reductase alpha chain: CTRC122_04540; ribonucleoside-diphosphate reductase beta chain: CTRC122_04545.
(2) dADP => dATP. ATP + dADP <=> ADP + dATP (R01137, EC 2.7.4.6). Catalysed by nucleoside-diphosphate kinase: ndk.
(3) New starting compound: GDP => dGDP. dGDP + Thioredoxin disulfide + H2O <=> GDP + Thioredoxin (R02019, EC 1.17.4.1). Catalysed by ribonucleoside-diphosphate reductase alpha chain: CTRC122_04540; ribonucleoside-diphosphate reductase beta chain: CTRC122_04545.
(4) dGDP => dGTP. ATP + dGDP <=> ADP + dGTP (R01857, EC 2.7.4.6). Catalysed by nucleoside-diphosphate kinase: ndk.
(5) New starting compound: CDP => dCDP. dCDP + Thioredoxin disulfide + H2O <=> Thioredoxin + CDP (R02024, EC 1.17.4.1). Catalysed by ribonucleoside-diphosphate reductase alpha chain: CTRC122_04540; ribonucleoside-diphosphate reductase beta chain: CTRC122_04545.
(6) dCDP <=> dCTP. ATP + dCDP <=> ADP + dCTP (R02326, EC 2.7.4.6). Catalysed by nucleoside-diphosphate kinase: ndk.
(7) New starting compound: UDP => dUDP. dUDP + Thioredoxin disulfide + H2O <=> Thioredoxin + UDP (R02018, EC 1.17.4.1). Catalysed by ribonucleoside-diphosphate reductase alpha chain: CTRC122_04540; ribonucleoside-diphosphate reductase beta chain: CTRC122_04545.
(8) dUDP <=> dUTP. ATP + dUDP <=> ADP + dUTP (R02331, EC 2.7.4.6). Catalysed by nucleoside-diphosphate kinase: ndk.

Pyrimidine deoxyribonucleotide biosynthesis, UDP => dTTP (module M00938, partly present):
(1) UDP => dUDP. Reaction R02018 (CTRC122_04540, CTRC122_04545), as in step 7 of module M00053.
(2) dUDP <=> dUTP. Reaction R02331 (ndk), as in step 8 of module M00053.
(3) dUTP => dUMP. dUTP + H2O <=> dUMP + Diphosphate (R02100, EC 3.6.1.23). Catalysed by dUTP diphosphatase: dut (CTRC122_01520).
(4) dUMP => dTMP. Reaction R02101 or R06613. No gene is listed for this step.
(5) dTMP => dTDP. ATP + dTMP <=> ADP + dTDP (R02094, EC 2.7.4.9). Catalysed by dTMP kinase: tmk (CTRC122_00990).
(6) dTDP <=> dTTP. ATP + dTDP <=> ADP + dTTP (R02093, EC 2.7.4.6). Catalysed by nucleoside-diphosphate kinase: ndk.

Further reactions:
* UMP => Uridine. UMP + H2O <=> Uridine + Orthophosphate (R00963, EC 3.1.3.5). Catalysed by 5'/3'-nucleotidase: surE (CTRC122_01140).
* dUMP => dUDP. ATP + dUMP <=> ADP + dUDP (R02098, EC 2.7.4.9). Catalysed by dTMP kinase: tmk.
* dUMP => Deoxyuridine. dUMP + H2O <=> Deoxyuridine + Orthophosphate (R02102, EC 3.1.3.5). Catalysed by 5'/3'-nucleotidase: surE.
* dTMP => Thymidine. dTMP + H2O <=> Thymidine + Orthophosphate (R01569, EC 3.1.3.5). Catalysed by 5'/3'-nucleotidase: surE.
* dTTP => dTMP. dTTP + H2O <=> dTMP + Diphosphate (R11323, EC 3.6.1.-). Catalysed by nucleoside triphosphate pyrophosphatase: CTRC122_01840.
* UTP => UMP. UTP + H2O <=> UMP + Diphosphate (R00662, EC 3.6.1.-). Catalysed by nucleoside triphosphate pyrophosphatase: CTRC122_01840.
* CTP => CMP. CTP + H2O <=> CMP + Diphosphate (R00515, EC 3.6.1.-). Catalysed by nucleoside triphosphate pyrophosphatase: CTRC122_01840.
* CMP => Cytidine. CMP + H2O <=> Cytidine + Orthophosphate (R00511, EC 3.1.3.5). Catalysed by 5'/3'-nucleotidase: surE.
* CMP <=> CDP. ATP + CMP <=> ADP + CDP (R00512, EC 2.7.4.25). Catalysed by CMP/dCMP kinase: cmk (CTRC122_02400).
* dCMP => Deoxycytidine. dCMP + H2O <=> Deoxycytidine + Orthophosphate (R01664, EC 3.1.3.5). Catalysed by 5'/3'-nucleotidase: surE.
* dCMP <=> dCDP. ATP + dCMP <=> ADP + dCDP (R01665, EC 2.7.4.25). Catalysed by CMP/dCMP kinase: cmk.
* 2'-Deoxy-5-hydroxymethylcytidine-5'-diphosphate => 2'-Deoxy-5-hydroxymethylcytidine-5'-triphosphate. 2'-Deoxy-5-hydroxymethylcytidine-5'-diphosphate + ATP <=> 2'-Deoxy-5-hydroxymethylcytidine-5'-triphosphate + ADP (R00139, EC 2.7.4.6). Catalysed by nucleoside-diphosphate kinase: ndk.
* dCTP => dUTP. dCTP + H2O <=> dUTP + Ammonia (R02325, EC 3.5.4.13). Catalysed by dCTP deaminase: dcd (CTRC122_00200).
* 3'-UMP => Uridine. 3'-UMP + H2O <=> Uridine + Orthophosphate (R01877, EC 3.1.3.6). Catalysed by 5'/3'-nucleotidase: surE.
* 3'-CMP => Cytidine. 3'-CMP + H2O <=> Cytidine + Orthophosphate (R02370, EC 3.1.3.6). Catalysed by 5'/3'-nucleotidase: surE.

Compounds on the reference map, across all species:
UDP; DNA; RNA; CMP; CTP; L-Glutamine; UTP; Urea; beta-Alanine; UMP; Uracil; CDP; 5-Phospho-alpha-D-ribose 1-diphosphate; Carbamoyl phosphate; Thymine; Thymidine; 3-Oxopropanoate; dCMP; Orotate; Uridine; (S)-Dihydroorotate; dTDP; dTMP; dUMP; Cytosine; Malonate; 5,6-Dihydrouracil; N-Carbamoyl-L-aspartate; dCTP; dTTP; dUTP; Cytidine; Deoxyuridine; 2-Deoxy-D-ribose 1-phosphate; dCDP; Barbiturate; Deoxycytidine; 3',5'-Cyclic CMP; 3-Hydroxypropanoate; Orotidine 5'-phosphate; Pseudouridine 5'-phosphate; (R)-3-Amino-2-methylpropanoate; dUDP; 3'-UMP; Carbamate; Pseudouridine; Methylmalonate; 2',3'-Cyclic CMP; 2',3'-Cyclic UMP; 5-Methylcytosine; 3-Ureidopropionate; 5-Hydroxymethyldeoxycytidylate; 5-Methylbarbiturate; 3'-CMP; P1,P4-Bis(5'-uridyl) tetraphosphate; 2'-Deoxy-5-hydroxymethylcytidine-5'-diphosphate; 2'-Deoxy-5-hydroxymethylcytidine-5'-triphosphate; 3-Oxo-3-ureidopropanoate; (Z)-3-Ureidoacrylate peracid; (Z)-3-Peroxyaminoacrylate; Aminoacrylate; Ureidoacrylate; 3-Oxo-3-ureidoisobutyrate; (R)-5,6-Dihydrothymine; (R)-3-Ureidoisobutyrate; 3',5'-Cyclic UMP

Modules complete in this genome:
* Pyrimidine ribonucleotide biosynthesis, UMP => UDP/UTP,CDP/CTP (M00052)
* Deoxyribonucleotide biosynthesis, ADP/GDP/CDP/UDP => dATP/dGTP/dCTP/dUTP (M00053)

Related pathways:
* Pentose phosphate pathway; Alanine, aspartate and glutamate metabolism; Valine, leucine and isoleucine degradation
